One subsystem of finalModels (diCenzo-GC/S_meliloti_pSymA_swapping), a genome-scale metabolic model of an organism or community that the file does not name: 6 reactions and 7 genes.
The model file names no subsystems; reactions are grouped by the subsystem or pathway that their identifiers have in BiGG, VMH, KEGG or MetaCyc, so a group may be only a fragment of its pathway.

1. sn-Glycero-3-phosphocholine glycerophosphohydrolase, EC 3.1.4.2, 3.1.4.46
   H2O + Glycerophosphocholine -> Glycerol-3-phosphate + Choline  (cytosol)
   Genes: (smc00620 or smc02104 or smc03129 or smc02646) or ((smc00620 or smc02104 or smc03129 or smc02646))

2. sn-Glycerol-3-phosphate:NAD+ 2-oxidoreductase, EC 1.1.1.8, 1.1.1.94
   NAD + Glycerol-3-phosphate <-> NADH + H+ + Glycerone-phosphate  (cytosol)
   Genes: smc03229 or (smc03229)

3. sn-Glycerol-3-phosphate:NADP+ 2-oxidoreductase, EC 1.1.1.94
   NADP + Glycerol-3-phosphate <-> NADPH + H+ + Glycerone-phosphate  (cytosol)
   Genes: smc03229 or (smc03229)

4. sn-Glycerol-3-phosphate:(acceptor) 2-oxidoreductase, EC 1.1.5.3, 1.1.99.5
   FAD + Glycerol-3-phosphate <-> FADH2 + Glycerone-phosphate  (cytosol)
   Genes: smc02520 or (smc02520)

5. CDP-diacylglycerol:choline O-phosphatidyltransferase, EC 2.7.8.24
   Choline + CDP-1,2-dioctadec-11-enoylglycerol <-> Lecithin + CMP  (cytosol)
   Genes: smc00247 or smc00247

6. sn-Glycero-3-phosphoethanolamine glycerophosphohydrolase, EC 3.1.4.2, 3.1.4.46
   H2O + Glycerophosphoethanolamine -> Glycerol-3-phosphate + Aminoethanol  (cytosol)
   Genes: (smc00620 or smc02104 or smc03129 or smc02646) or ((smc00620 or smc02104 or smc03129 or smc02646))

Genes: smc03229, smc02520, smc00620, smc02104, smc03129, smc02646, smc00247

Subsystem: Glycerophospholipid metabolism